Kavšček2015 - Genome-scale metabolic model of Yarrowia lipolytica (iMK735) (27410/group-assingment-team-10): Threonine and Lysine Metabolism
Organism: Yarrowia lipolytica CLIB122
19 reactions and 16 genes.

reaction | equation | compartment | EC | gene rule | PMID
4 Hydroxy L threonine synthase | H2O + O Phospho 4 hydroxy L threonine → 4 Hydroxy L threonine + Phosphate | cytosol | 4.2.3.1 | YALI0F23221g | -
2 aminoadipate transaminase | 2 Oxoadipate + L Glutamate ⇌ L 2 Aminoadipate + 2 Oxoglutarate | cytosol | 2.6.1.39 | - | -
L aminoadipate semialdehyde dehydrogenase NADPH | L 2 Aminoadipate + ATP + H + Nicotinamide adenine dinucleotide phosphate reduced → L 2 Aminoadipate 6 semialdehyde + AMP + NADP+ + Diphosphate | cytosol | 1.2.1.31 | YALI0E06457g | -
saccharopine dehydrogenase NADP L glutamate forming | L 2 Aminoadipate 6 semialdehyde + L Glutamate + H + Nicotinamide adenine dinucleotide phosphate reduced ⇌ H2O + NADP+ + L Saccharopine | cytosol | 1.5.1.10 | YALI0D22891g | -
saccharopine dehydrogenase NAD L lysine forming | H2O + NAD+ + L Saccharopine ⇌ 2 Oxoglutarate + H + L Lysine + Nicotinamide adenine dinucleotide reduced | cytosol | 1.5.1.7 | YALI0B15444g | -
Lysyl tRNA synthetase | ATP + L Lysine + tRNA Lys → AMP + L Lysine tRNA Lys + Diphosphate | cytosol | 6.1.1.6 | YALI0F16291g and YALI0D23639g | -
L aminoadipate semialdehyde dehydrogenase NADH | L 2 Aminoadipate + ATP + H + Nicotinamide adenine dinucleotide reduced → L 2 Aminoadipate 6 semialdehyde + AMP + NAD+ + Diphosphate | cytosol | 1.2.1.31 | YALI0E06457g | -
Lysyl tRNA synthetase mitochondrial | ATP + L Lysine + tRNA Lys → AMP + L Lysine tRNA Lys + Diphosphate | mitochondria | 6.1.1.6 | YALI0F16291g and YALI0D23639g | -
2 methylcitrate dehydratase mitochondrial | 2 Hydroxybutane 1 2 4 tricarboxylate ⇌ But 1 ene 1 2 4 tricarboxylate + H2O | mitochondria | 4.2.1.79 | YALI0F02497g | -
homoacontinate hydratase mitochondrial | But 1 ene 1 2 4 tricarboxylate + H2O ⇌ Homoisocitrate | mitochondria | 4.2.1.36 | YALI0E02728g | -
homoisocitrate dehydrogenase | Homoisocitrate + NAD+ ⇌ H + Nicotinamide adenine dinucleotide reduced + Oxaloglutarate | mitochondria | 1.1.1.155 | YALI0D10593g | -
non enzymatic reaction | H + Oxaloglutarate ⇌ 2 Oxoadipate + CO2 | mitochondria | 1.1.1.286, 1.1.1.87 | - | -
Threonine aldolase | Acetaldehyde + Glycine → L Threonine | cytosol | 4.1.2.5 | YALI0A21417g | -
L threonine deaminase | L Threonine → 2 Oxobutanoate + Ammonium | cytosol | 4.3.1.19 | YALI0E10307g or YALI0B19360g | -
Threonyl tRNA synthetase | ATP + L Threonine + tRNA Thr → AMP + Diphosphate + L Threonyl tRNA Thr | cytosol | 6.1.1.3 | YALI0F11231g | -
L threonine deaminase mitochondrial | L Threonine → 2 Oxobutanoate + Ammonium | mitochondria | 4.3.1.19 | YALI0D02497g | -
threonine synthase | H2O + O Phospho L homoserine → Phosphate + L Threonine | cytosol | 4.2.3.1 | YALI0F23221g | -
threonyl tRNA synthetase mitochondrial | ATP + L Threonine + tRNA Thr → AMP + Diphosphate + L Threonyl tRNA Thr | mitochondria | 6.1.1.3 | YALI0A09427g | -
oxoglutarate dehydrogenase YL | 2 Oxoadipate + CoA + NAD+ ⇌ glutaryl CoA + CO2 + Nicotinamide adenine dinucleotide reduced + H | cytosol | 1.2.4.2 | YALI0E33517g | -